Cardiolipin Biosynthesis CL(18:2(9Z,12Z)/20:4(5Z,8Z,11Z,14Z)/18:2(9Z,12Z)/22:5(7Z,10Z,13Z,16Z,19Z)) (SMP0029454, PW030331)

Organism: Homo sapiens
Category: Metabolite Pathway / Metabolic

Summary
Cardiolipin (CL) is an important component of the inner mitochondrial membrane where it constitutes about 20% of the total lipid composition. It is essential for the optimal function of numerous enzymes that are involved in mitochondrial energy metabolism. (Wikipedia) Cardiolipin biosynthesis occurs mainly in the mitochondria, but there also exists an alternative synthesis route for CDP-diacylglycerol that takes place in the endoplasmic reticulum. This second route may supplement this pathway. All membrane-localized enzymes are coloured dark green in the image. First, dihydroxyacetone phosphate (or glycerone phosphate) from glycolysis is used by the cytosolic enzyme glycerol-3-phosphate dehydrogenase [NAD(+)] to synthesize sn-glycerol 3-phosphate. Second, the mitochondrial outer membrane enzyme glycerol-3-phosphate acyltransferase esterifies an acyl-group to the sn-1 position of sn-glycerol 3-phosphate to form 1-acyl-sn-glycerol 3-phosphate (lysophosphatidic acid or LPA). Third, the enzyme 1-acyl-sn-glycerol-3-phosphate acyltransferase converts LPA into phosphatidic acid (PA or 1,2-diacyl-sn-glycerol 3-phosphate) by esterifying an acyl-group to the sn-2 position of the glycerol backbone. PA is then transferred to the inner mitochondrial membrane to continue cardiolipin synthesis. Fourth, magnesium-dependent phosphatidate cytidylyltransferase catalyzes the conversion of PA into CDP-diacylglycerol. Fifth, CDP-diacylglycerol--glycerol-3-phosphate 3-phosphatidyltransferase synthesizes phosphatidylglycerophosphate (PGP). Sixth, phosphatidylglycerophosphatase and protein-tyrosine phosphatase dephosphorylates PGP to form phosphatidylglycerol (PG). Last, cardiolipin synthase catalyzes the synthesis of cardiolipin by transferring a phosphatidyl group from a second CDP-diacylglycerol to PG. It requires a divalent metal cation cofactor.

Proteins
Phosphatidate cytidylyltransferase 2 (CDS2, O95674); Cardiolipin synthase (CRLS1, Q9UJA2); CDP-diacylglycerol--glycerol-3-phosphate 3-phosphatidyltransferase, mitochondrial (PGS1, Q32NB8); Glycerol-3-phosphate acyltransferase 1, mitochondrial (GPAM, Q9HCL2); Glycerol-3-phosphate dehydrogenase [NAD(+)], cytoplasmic (GPD1, P21695); Phosphatidylglycerophosphatase and protein-tyrosine phosphatase 1 (PTPMT1, Q8WUK0); 1-acyl-sn-glycerol-3-phosphate acyltransferase epsilon (AGPAT5, Q9NUQ2)

Metabolites
Arachidonyl-CoA; CDP-DG(18:2(9Z,12Z)/20:4(5Z,8Z,11Z,14Z)); CDP-DG(18:2(9Z,12Z)/22:5(7Z,10Z,13Z,16Z,19Z)); CL(18:2(9Z,12Z)/20:4(5Z,8Z,11Z,14Z)/18:2(9Z,12Z)/22:5(7Z,10Z,13Z,16Z,19Z)); Coenzyme A; Cytidine monophosphate; Cytidine triphosphate; Dihydroxyacetone phosphate; Glycerol 3-phosphate; Hydrogen Ion; LPA(18:2(9Z,12Z)/0:0); Linoleoyl-CoA; NAD; NADH; PA(18:2(9Z,12Z)/20:4(5Z,8Z,11Z,14Z)); PG(18:2(9Z,12Z)/20:4(5Z,8Z,11Z,14Z)); PGP(18:2(9Z,12Z)/20:4(5Z,8Z,11Z,14Z)); Phosphate; Pyrophosphate; Water

Reactions and transport
1. NADH + Dihydroxyacetone phosphate + Hydrogen Ion => NAD + Glycerol 3-phosphate; enzyme: Glycerol-3-phosphate dehydrogenase [NAD(+)], cytoplasmic (GPD1)
2. Linoleoyl-CoA + Glycerol 3-phosphate => Coenzyme A + LPA(18:2(9Z,12Z)/0:0); enzyme: Glycerol-3-phosphate acyltransferase 1, mitochondrial (GPAM)
3. Arachidonyl-CoA + LPA(18:2(9Z,12Z)/0:0) => Coenzyme A + PA(18:2(9Z,12Z)/20:4(5Z,8Z,11Z,14Z)); enzyme: 1-acyl-sn-glycerol-3-phosphate acyltransferase epsilon (AGPAT5)
4. Cytidine triphosphate + PA(18:2(9Z,12Z)/20:4(5Z,8Z,11Z,14Z)) => CDP-DG(18:2(9Z,12Z)/20:4(5Z,8Z,11Z,14Z)) + Pyrophosphate; enzyme: Phosphatidate cytidylyltransferase 2 (CDS2); EC 2.7.7.41
5. CDP-DG(18:2(9Z,12Z)/20:4(5Z,8Z,11Z,14Z)) + Glycerol 3-phosphate => Cytidine monophosphate + PGP(18:2(9Z,12Z)/20:4(5Z,8Z,11Z,14Z)); enzyme: CDP-diacylglycerol--glycerol-3-phosphate 3-phosphatidyltransferase, mitochondrial (PGS1); EC 2.7.8.5
6. Water + PGP(18:2(9Z,12Z)/20:4(5Z,8Z,11Z,14Z)) => PG(18:2(9Z,12Z)/20:4(5Z,8Z,11Z,14Z)) + Phosphate; enzyme: Phosphatidylglycerophosphatase and protein-tyrosine phosphatase 1 (PTPMT1)
7. PG(18:2(9Z,12Z)/20:4(5Z,8Z,11Z,14Z)) + CDP-DG(18:2(9Z,12Z)/22:5(7Z,10Z,13Z,16Z,19Z)) => CL(18:2(9Z,12Z)/20:4(5Z,8Z,11Z,14Z)/18:2(9Z,12Z)/22:5(7Z,10Z,13Z,16Z,19Z)) + Cytidine monophosphate; enzyme: Cardiolipin synthase (CRLS1)

Linked pathways
Glycolysis via Dihydroxyacetone phosphate

References
PMID 16678169, PMID 21173190, PMID 22409430, PMID 18238778, PMID 16460752, PMID 24549054, PMID 7772607, PMID 14702039, PMID 17974005